One subsystem of NT5005 (franciscozorrilla/melanie_screen_GEMs), a genome-scale metabolic model of an organism or community that the file does not name: 32 reactions and 22 genes.
The model file names no subsystems; reactions are grouped by the subsystem or pathway that their identifiers have in BiGG, VMH, KEGG or MetaCyc, so a group may be only a fragment of its pathway.

reaction | equation | compartment | EC | gene rule | PMID
Acetylornithine deacetylase | N2-Acetyl-L-ornithine + H2O → Acetate + Ornithine | cytosol | 3.5.1.16 | - | -
Ornithine carbamoyltransferase | Carbamoyl phosphate + Ornithine ⇌ L-Citrulline + H+ + Phosphate | cytosol | 2.1.3.3 | NZ_CP022413_2_2865 | -
Argininosuccinate synthase | L-Aspartate + ATP + L-Citrulline → AMP + N(omega)-(L-Arginino)succinate + H+ + Diphosphate | cytosol | 6.3.4.5 | NZ_CP022413_2_707 | -
Argininosuccinate lyase | N(omega)-(L-Arginino)succinate ⇌ L-Arginine + Fumarate | cytosol | 4.3.2.1 | NZ_CP022413_2_1675 | -
Arginine decarboxylase | L-Arginine + H+ → Agmatine + CO2 | cytosol | 4.1.1.19 | NZ_CP022413_2_2137 | -
Agmatinase | Agmatine + H2O → Putrescine + Urea | cytosol | 3.5.3.11 | NZ_CP022413_2_2135 | -
Putrescine Transaminase | 2-Oxoglutarate + Putrescine → 4-Aminobutanal + L-Glutamate | cytosol | 2.6.1.82 | - | -
Aminobutyraldehyde dehydrogenase | 4-Aminobutanal + H2O + NAD+ → 4-Aminobutanoate + 2 H+ + NADH | cytosol | 1.2.1.3 | NZ_CP022413_2_2144 | -
4-aminobutyrate transaminase | 4-Aminobutanoate + 2-Oxoglutarate → L-Glutamate + Succinic semialdehyde | cytosol | 2.6.1.19 | - | -
N-acetylglutamate synthase | Acetyl-CoA + L-Glutamate → N-Acetyl-L-glutamate + CoA + H+ | cytosol | 2.3.1.1 | NZ_CP022413_2_2097 | -
Acetylglutamate kinase | N-Acetyl-L-glutamate + ATP → N-Acetyl-L-glutamyl 5-phosphate + ADP | cytosol | 2.7.2.8 | NZ_CP022413_2_2096 | -
N-acetyl-g-glutamyl-phosphate reductase | N-Acetyl-L-glutamate 5-semialdehyde + NADP+ + Phosphate ⇌ N-Acetyl-L-glutamyl 5-phosphate + H+ + NADPH | cytosol | 1.2.1.38 | NZ_CP022413_2_2099 | -
Acetylornithine transaminase | N2-Acetyl-L-ornithine + 2-Oxoglutarate ⇌ N-Acetyl-L-glutamate 5-semialdehyde + L-Glutamate | cytosol | 2.6.1.11 | NZ_CP022413_2_2095 | -
Glutamate 5-kinase | ATP + L-Glutamate → ADP + L-Glutamate 5-phosphate | cytosol | 2.7.2.11 | NZ_CP022413_2_1397 | -
Glutamate-5-semialdehyde dehydrogenase | L-Glutamate 5-phosphate + H+ + NADPH → L-Glutamate 5-semialdehyde + NADP+ + Phosphate | cytosol | 1.2.1.41 | NZ_CP022413_2_613 | -
L-glutamate 5-semialdehyde dehydratase (spontaneous) | L-Glutamate 5-semialdehyde → 1-Pyrroline-5-carboxylate + H+ + H2O | cytosol | - | none (spontaneous) | -
Pyrroline-5-carboxylate reductase | 1-Pyrroline-5-carboxylate + 2 H+ + NADPH → NADP+ + L-Proline | cytosol | 1.5.1.2 | NZ_CP022413_2_2372 | -
Pyrroline-5-carboxylate reductase(nadh) | 1-Pyrroline-5-carboxylate + 2 H+ + NADH → NAD+ + L-Proline | cytosol | 1.5.99.8 | NZ_CP022413_2_2372 | -
2-keto-4-methylthiobutyrate transamination | L-Glutamate + 2-keto-4-methylthiobutyrate → 2-Oxoglutarate + L-Methionine | cytosol | 2.6.1.5, 2.6.1.57 | NZ_CP022413_2_2788 | -
Ornithine transaminase | 2-Oxoglutarate + Ornithine → L-Glutamate + L-Glutamate 5-semialdehyde | cytosol | 2.6.1.13 | NZ_CP022413_2_2095 | -
Spermidine synthase | S-Adenosylmethioninamine + Putrescine → 5-Methylthioadenosine + H+ + Spermidine | cytosol | 2.5.1.16 | NZ_CP022413_2_2136 or NZ_CP022413_2_931 | -
Methylthioadenosine nucleosidase | 5-Methylthioadenosine + H2O → 5-Methylthio-D-ribose + Adenine | cytosol | 3.2.2.9 | NZ_CP022413_2_172 | -
5-methylthioribose kinase | 5-Methylthio-D-ribose + ATP → ADP + H+ + 5-Methylthio-5-deoxy-D-ribose 1-phosphate | cytosol | 2.7.1.100 | - | -
5-methylthioribose-1-phosphate isomerase | 5-Methylthio-5-deoxy-D-ribose 1-phosphate ⇌ 5-Methylthio-5-deoxy-D-ribulose 1-phosphate | cytosol | 5.3.1.23 | - | -
5-Methylthio-5-deoxy-D-ribulose 1-phosphate dehydratase | 5-Methylthio-5-deoxy-D-ribulose 1-phosphate → H2O + 2,3-diketo-5-methylthio-1-phosphopentane | cytosol | 4.2.1.109 | - | -
2 3 diketo 5 methylthio 1 phosphopentane degradation reaction | 3 H2O + 2,3-diketo-5-methylthio-1-phosphopentane → Formate + 6 H+ + Phosphate + 2-keto-4-methylthiobutyrate | cytosol | - | - | -
2,3-diketo-5-methylthio-1-phosphopentane degradation reaction | 3 H2O + 2 NAD+ + 2,3-diketo-5-methylthio-1-phosphopentane → Formate + 4 H+ + 2 NADH + Phosphate + 2-keto-4-methylthiobutyrate | cytosol | - | - | -
5  methylthioadenosine phosphorylase | 5-Methylthioadenosine + Phosphate → Adenine + 5-Methylthio-5-deoxy-D-ribose 1-phosphate | cytosol | 2.4.2.28 | - | -
Ornithine Decarboxylase | H+ + Ornithine → CO2 + Putrescine | cytosol | 4.1.1.17 | NZ_CP022413_2_2137 | -
Adenosylmethionine decarboxylase | S-Adenosyl-L-methionine + H+ → S-Adenosylmethioninamine + CO2 | cytosol | 4.1.1.50 | NZ_CP022413_2_2138 | -
Aminopeptidase (pro-gly) | H2O + L-Prolinylglycine → Glycine + L-Proline | cytosol | - | NZ_CP022413_2_1287 | -
Carbamoyl-phosphate synthase (glutamine-hydrolysing) | 2 ATP + L-Glutamine + H2O + Bicarbonate → 2 ADP + Carbamoyl phosphate + L-Glutamate + 2 H+ + Phosphate | cytosol | 6.3.5.5 | NZ_CP022413_2_1662 or NZ_CP022413_2_790 or (NZ_CP022413_2_790 and NZ_CP022413_2_791) | -

Subsystem: Arginine and proline metabolism